Fatty acid degradation in Planctomyces limnophilus (strain ATCC 43296 / DSM 3776 / IFAM 1008 / 290)
Subsystem of Path2Models BMID000000140690, a genome-scale metabolic model of Planctomyces limnophilus (strain ATCC 43296 / DSM 3776 / IFAM 1008 / 290). It holds 3 reactions and 3 genes.
The model assigns no subsystems; reactions are grouped by the KEGG pathway of their KEGG reaction, so a group may be only a fragment of its pathway. Arrows are two-way because the pipeline did not curate directions.

1. Long-chain-fatty-acid:[acyl-carrier-protein] ligase (AMP-forming) (MNXR59248_i), EC 6.2.1.20
   ATP + oleate + holo-[acyl-carrier protein] <-> diphosphate(3-) + AMP + acyl-[acyl-carrier protein]  (intracellular)
   Genes: Plim_2369

2. primary_alcohol:NAD+ oxidoreductase (MNXR5765_i), EC 1.1.1.1, 1.1.1.71
   H(+) + NADH(2-) + aldehyde <-> NAD(+) + a primary alcohol  (intracellular)
   Genes: Plim_2942

3. Aldehyde:NAD+ oxidoreductase (MNXR5569_i), EC 1.2.1.3, 1.2.1.5
   H2O + aldehyde + NAD(+) <-> 2 H(+) + NADH(2-) + fatty acid anion  (intracellular)
   Genes: Plim_1868